Exchange/demand reaction in Kluyvera cryocrescens L2
Subsystem of AGORA2 Kluyvera cryocrescens L2, a genome-scale metabolic model of Kluyvera cryocrescens L2, version 2.01. It holds 184 reactions and 104 genes.
Reactions are grouped by the subsystem they have in other AGORA2 strains.

1. Demand for ATP, Cytosolic (DM_atp_c_)
   ATP + H2O → ADP + H+ + phosphate  (cytoplasm)

2. DNA replication (dreplication)
   → DNA replication  (cytoplasm)
   Genes: KP80_RS13775 and KP80_RS11705 and KP80_RS10400 and (KP80_RS21390 or KP80_RS01660) and KP80_RS10475 and KP80_RS20540 and unknown gene and KP80_RS11280 and KP80_RS15740 and unknown gene and KP80_RS16885 and unknown genes and KP80_RS04385 and KP80_RS15735 and unknown gene and KP80_RS18510 and unknown gene and KP80_RS15750 and KP80_RS15000 and unknown gene and (KP80_RS20120 or KP80_RS19790) and KP80_RS00720

3. Protein biosynthesis (pbiosynthesis)
   → Protein biosynthesis  (cytoplasm)
   Genes: KP80_RS12730 and KP80_RS20045 and KP80_RS07470 and KP80_RS03610 and KP80_RS17420 and KP80_RS15730 and KP80_RS17440 and KP80_RS08180 and KP80_RS08190 and KP80_RS03985 and KP80_RS14825 and unknown gene and KP80_RS17320 and (KP80_RS17415 or KP80_RS11785) and (KP80_RS06665 or KP80_RS08670) and KP80_RS17315 and KP80_RS17430 and KP80_RS17345 and KP80_RS17380 and KP80_RS18955 and KP80_RS17390 and KP80_RS17350 and KP80_RS17365 and KP80_RS17425 and KP80_RS11535 and KP80_RS17305 and KP80_RS17475 and unknown genes and KP80_RS08740 and KP80_RS09770 and KP80_RS17405 and KP80_RS15425 and KP80_RS12710 and KP80_RS09810 and KP80_RS04570 and KP80_RS19760 and KP80_RS17375 and KP80_RS11285 and KP80_RS17370 and KP80_RS00040 and KP80_RS19770 and KP80_RS15440 and KP80_RS17385 and KP80_RS19810 and (KP80_RS13780 or KP80_RS11790) and KP80_RS17400 and KP80_RS10725 and KP80_RS06490 and KP80_RS17340 and unknown gene and KP80_RS02490 and KP80_RS17330 and KP80_RS10830 and KP80_RS21755 and KP80_RS14950 and KP80_RS12705 and KP80_RS10720 and KP80_RS19765 and KP80_RS17355 and KP80_RS14850 and KP80_RS12895 and KP80_RS17360 and KP80_RS17310 and KP80_RS06250 and KP80_RS14845 and KP80_RS17325 and KP80_RS14840 and KP80_RS16895 and KP80_RS17335 and KP80_RS08725 and KP80_RS06255 and KP80_RS14835 and KP80_RS08735 and KP80_RS06495 and KP80_RS17395 and KP80_RS07475

4. RNA transcription (rtranscription)
   → RNA transcription  (cytoplasm)
   Genes: KP80_RS15725 and KP80_RS19755 and KP80_RS11310 and unknown genes and KP80_RS11275 and KP80_RS10810 and unknown gene and KP80_RS17435 and KP80_RS21710 and KP80_RS15435 and KP80_RS03730 and KP80_RS19750

Boundary reactions, cytoplasm, leaves the system: 2-(Hydroxymethyl)phenol; 4-Hydroxy-benzyl alcohol; 5-deoxyribose; Hydroquinone.

Boundary reactions, cytoplasm, both ways: 4,5-dihydroxy-2,3-pentanedione; Produced biomass; Peptidoglycan polymer (n-1 subunits).

Boundary reactions, extracellular, both ways: (S)-propane-1,2-diol; meso-2,6-Diaminoheptanedioate; 2-Dehydro-3-deoxy-D-gluconate; 2-Hydroxyphenylacetate; (3,4-dihydroxyphenyl)acetate; 3-Hydroxyphenylacetate; L-cysteate(1-); Acetate; Acetaldehyde; N-acetyl-D-glucosamine; Adenosine; Adenosylcobalamin; 2-Oxoglutarate; D-alanine; L-alanine; L-alanyl-L-aspartate; L-alanyl-L-glutamine; L-alanyl-L-glutamate; L-alanylglycine; L-alanyl-L-histidine; L-alanyl-L-leucine; L-alanyl-L-threonine; L-arabinose; Arbutin; L-arginine; arsenite; arsenate; L-aspartate; butanesulfonate; benzoate; Benzamide; calcium(2+); Cob(I)alamin; Cob(II)alamin; Cadmium; cellobiose; L-cysteinylglycine; Choline; Citrate; Chloride; Carbon dioxide; Co2+; Cu2+; Cytidine; 2-deoxyadenosine; Deoxycytidine; laurate; Deoxyguanosine; 2,3-dihydroxicinnamic acid; 3-(2,3-Dihydroxyphenyl)propanoate; Deoxyinosine; 2-deoxy-D-ribose; Deoxyuridine; ethanesulfonate; Ethanol; Fe2+; Fe3+; Ferrichrome; Formate; D-Fructose; L-Fucose 1-phosphate; Fumarate; D-Glucose 6-phosphate; D-Galactose; D-Galactarate; D-Galactonate; galactitol; D-Galacturonate; D-Glucosamine; glycolaldehyde; D-glucose; D-gluconate; D-glucarate(2-); D-glucuronate; L-glutamine; L-glutamate; Glycine; Glycyl-L-asparagine; Glycyl-L-aspartate; glycine betaine; Glycerol; Glycerol 3-phosphate; Gly-Cys; Glycyl-L-glutamine; Glycyl-L-glutamate; Glycylleucine; Glycyl-L-methionine; Glycylphenylalanine; Glycylproline; Glycyl-L-tyrosine; Guanosine; proton; Water; Hexadecanoate (n-C16:0); hexanesulfonate; Hg2+; L-histidine; Hypoxanthine; L-isoleucine; Indole; Inosine; Isethionic acid; potassium; D-lactate; L-lactate; Lactose; L-leucine; L-lysine; L-malate; Maltose; Maltohexaose; maltotriose; D-Mannose; D-Mannose 6-phosphate; mannotriose (beta-1,4); Melibiose; D-Methionine; L-methionine; L-methionyl-L-alanine; L-methionine-R-sulfoxide; L-Methionine Sulfoxide; magnesium; Mn2+; D-Mannitol; 3-(n-Morpholino)Propanesulfonic Acid; methanesulfonate; Sodium; Ammonium; nickel; NMN; O2; octadecanoate (n-C18:0); Ornithine; oxalate(2-); Lead; L-phenylalanine; Protoheme; hydrogenphosphate; (R)-Pantothenate; Diphosphate; Phenylpropanoate; L-proline; Putrescine; Raffinose; D-ribose; L-Rhamnose; Salicin; D-glucitol; D-serine; L-serine.

Boundary reactions, extracellular, both ways: Siroheme; sulfate; Spermidine; Stachyose; Succinate; Sucrose; sulfoacetate; Taurine; Thiamin; L-threonine; Thymidine; trimethylamine; Trehalose; L-tryptophan; thiosulfate(2-); tetradecanoate (n-C14:0); L-tyrosine; uracil; Uridine; L-valine; Xanthine; aldehydo-D-xylose; Zinc.

Genes: KP80_RS13775, KP80_RS11705, KP80_RS10400, KP80_RS21390, KP80_RS01660, KP80_RS10475, KP80_RS20540, KP80_RS11280, KP80_RS15740, KP80_RS16885, KP80_RS04385, KP80_RS15735, KP80_RS18510, KP80_RS15750, KP80_RS15000, KP80_RS20120, KP80_RS19790, KP80_RS00720, KP80_RS12730, KP80_RS20045, KP80_RS07470, KP80_RS03610, KP80_RS17420, KP80_RS15730, KP80_RS17440, KP80_RS08180, KP80_RS08190, KP80_RS03985, KP80_RS14825, KP80_RS17320, KP80_RS17415, KP80_RS11785, KP80_RS06665, KP80_RS08670, KP80_RS17315, KP80_RS17430, KP80_RS17345, KP80_RS17380, KP80_RS18955, KP80_RS17390, KP80_RS17350, KP80_RS17365, KP80_RS17425, KP80_RS11535, KP80_RS17305, KP80_RS17475, KP80_RS08740, KP80_RS09770, KP80_RS17405, KP80_RS15425, KP80_RS12710, KP80_RS09810, KP80_RS04570, KP80_RS19760, KP80_RS17375, KP80_RS11285, KP80_RS17370, KP80_RS00040, KP80_RS19770, KP80_RS15440, KP80_RS17385, KP80_RS19810, KP80_RS13780, KP80_RS11790, KP80_RS17400, KP80_RS10725, KP80_RS06490, KP80_RS17340, KP80_RS02490, KP80_RS17330, KP80_RS10830, KP80_RS21755, KP80_RS14950, KP80_RS12705, KP80_RS10720, KP80_RS19765, KP80_RS17355, KP80_RS14850, KP80_RS12895, KP80_RS17360, KP80_RS17310, KP80_RS06250, KP80_RS14845, KP80_RS17325, KP80_RS14840, KP80_RS16895, KP80_RS17335, KP80_RS08725, KP80_RS06255, KP80_RS14835, KP80_RS08735, KP80_RS06495, KP80_RS17395, KP80_RS07475, KP80_RS15725, KP80_RS19755, KP80_RS11310, KP80_RS11275, KP80_RS10810, KP80_RS17435, KP80_RS21710, KP80_RS15435, KP80_RS03730, KP80_RS19750